Fatty acid elongation in Listeria monocytogenes serotype 1/2a str. 99-6370
Subsystem of 1196179.3 (emmamglass/PATHGENN), a genome-scale metabolic model of Listeria monocytogenes serotype 1/2a str. 99-6370. It holds 9 reactions and 3 genes.
The model file names no subsystems; reactions are grouped by the subsystem or pathway that their identifiers have in BiGG, VMH, KEGG or MetaCyc, so a group may be only a fragment of its pathway.
Gene identifiers with a prefix, such as lmn:LM5578_1555, appear to be sequence matches in KEGG and can belong to other species.

- Acetyl-CoA + Butyryl-CoA <-> 3-Oxohexanoyl-CoA + CoA in the cytosol. Acetyl-Coa C-Acyltransferase, Putative / 3-Ketoacyl-Coa Thiolase, Putative (EC 2.3.1.16, 2.3.1.9), encoded by lmn:LM5578_1555.
- Palmitoyl-CoA + H2O -> Palmitate + CoA + H+ in the cytosol. Palmitoyl-Coa Deacylase (EC 3.1.2.2, 3.1.2.22), encoded by vbc:C5Q97_20690.
- (S)-Hydroxyoctanoyl-CoA <-> (2E)-Octenoyl-CoA + H2O in the cytosol. Enoyl-Coa Hydratase (C8:0) (EC 4.2.1.17, 4.2.1.74), encoded by dex:HWD60_13890.
- (S)-Hydroxyhexanoyl-CoA <-> (2E)-Hexenoyl-CoA + H2O in the cytosol. Enoyl-Coa Hydratase (C6:0) (EC 4.2.1.-, 4.2.1.17, 4.2.1.74), encoded by dex:HWD60_13890.
- (S)-3-Hydroxytetradecanoyl-CoA <-> (2E)-Tetradecenoyl-CoA + H2O in the cytosol. Enoyl-Coa Hydratase (C14:0) (EC 4.2.1.17, 4.2.1.74), encoded by dex:HWD60_13890.
- (S)-3-Hydroxydodecanoyl-CoA <-> (2E)-Dodecenoyl-CoA + H2O in the cytosol. Enoyl-Coa Hydratase (C12:0) (EC 4.2.1.17, 4.2.1.74), encoded by dex:HWD60_13890.
- (S)-Hydroxydecanoyl-CoA <-> (2E)-Decenoyl-CoA + H2O in the cytosol. Enoyl-Coa Hydratase (C10:0) (EC 4.2.1.17, 4.2.1.74), encoded by dex:HWD60_13890.
- (S)-3-Hydroxyacyl-CoA <-> trans-2-Enoyl-CoA + H2O in the cytosol. (3S)-3-Hydroxyacyl-CoA hydro-lyase (EC 4.2.1.-, 4.2.1.134, 4.2.1.17), encoded by dex:HWD60_13890.
- (S)-3-Hydroxyhexadecanoyl-CoA <-> (2E)-Hexadecenoyl-CoA + H2O in the cytosol. Enoyl-Coa Hydratase (C16:0) (EC 4.2.1.17, 4.2.1.74), encoded by dex:HWD60_13890.